De Novo Triacylglycerol Biosynthesis TG(18:0/18:3(6Z,9Z,12Z)/18:3(6Z,9Z,12Z)) (SMP0065887, PW066897)

Organism: Mus musculus
Category: Metabolic

Description:
A triglyceride (TG, triacylglycerol, TAG, or triacylglyceride) is an ester derived from glycerol and three fatty acids. Triglycerides are the main constituents of body fat in humans and other animals, as well as vegetable fat. They are also present in the blood to enable the bidirectional transference of adipose fat and blood glucose from the liver, and are a major component of human skin oils (Wikipedia). De novo biosynthesis of triglycerides is also known as the phosphatidic acid pathway, and it is mainly associated with the liver and adipose tissue. All membrane-localized enzymes are coloured dark green in the image. First, dihydroxyacetone phosphate (or glycerone phosphate) from glycolysis is used by the cytosolic enzyme glycerol-3-phosphate dehydrogenase [NAD(+)] to synthesize sn-glycerol 3-phosphate. Second, the mitochondrial outer membrane enzyme glycerol-3-phosphate acyltransferase esterifies an acyl-group to the sn-1 position of sn-glycerol 3-phosphate to form 1-acyl-sn-glycerol 3-phosphate (lysophosphatidic acid or LPA). The next three steps are localized to the endoplasmic reticulum membrane. The enzyme 1-acyl-sn-glycerol-3-phosphate acyltransferase converts LPA into phosphatidic acid (1,2-diacyl-sn-glycerol 3-phosphate) by esterifying an acyl-group to the sn-2 position of the glycerol backbone. Next, magnesium-dependent phosphatidate phosphatase catalyzes the conversion of phosphatidic acid into diacylglycerol. Last, the enzyme diacylglycerol O-acyltransferase synthesizes triacylglycerol from diacylglycerol and a fatty acyl-CoA.

Proteins:
Diacylglycerol O-acyltransferase 1 (Dgat1, Q9Z2A7); Glycerol-3-phosphate acyltransferase 1, mitochondrial (Gpam, Q61586); Phosphatidate phosphatase LPIN1 (Lpin1, Q91ZP3); 1-acyl-sn-glycerol-3-phosphate acyltransferase beta (Agpat2, Q8K3K7); Glycerol-3-phosphate dehydrogenase [NAD(+)], cytoplasmic (Gpd1, P13707)

Metabolites:
Coenzyme A; DG(18:0/18:3(6Z,9Z,12Z)/0:0); Dihydroxyacetone phosphate; Glycerol 3-phosphate; Hydrogen Ion; LPA(18:0/0:0); NAD; NADH; PA(18:0/18:3(6Z,9Z,12Z)); Phosphate; Stearoyl-CoA; TG(18:0/18:3(6Z,9Z,12Z)/18:3(6Z,9Z,12Z)); Water; gamma-Linolenoyl-CoA

Reactions and transport:
1. NADH + Dihydroxyacetone phosphate + Hydrogen Ion => NAD + Glycerol 3-phosphate; enzyme: Glycerol-3-phosphate dehydrogenase [NAD(+)], cytoplasmic (Gpd1)
2. Stearoyl-CoA + Glycerol 3-phosphate => Coenzyme A + LPA(18:0/0:0); enzyme: Glycerol-3-phosphate acyltransferase 1, mitochondrial (Gpam)
3. Transport: LPA(18:0/0:0) [Mitochondrial Outer Membrane] => LPA(18:0/0:0) [Endoplasmic Reticulum Membrane]
4. LPA(18:0/0:0) + gamma-Linolenoyl-CoA => Coenzyme A + PA(18:0/18:3(6Z,9Z,12Z)); enzyme: 1-acyl-sn-glycerol-3-phosphate acyltransferase beta (Agpat2)
5. PA(18:0/18:3(6Z,9Z,12Z)) + Water => DG(18:0/18:3(6Z,9Z,12Z)/0:0) + Phosphate; enzyme: Phosphatidate phosphatase LPIN1 (Lpin1)
6. DG(18:0/18:3(6Z,9Z,12Z)/0:0) + gamma-Linolenoyl-CoA => Coenzyme A + TG(18:0/18:3(6Z,9Z,12Z)/18:3(6Z,9Z,12Z)); enzyme: Diacylglycerol O-acyltransferase 1 (Dgat1)

Linked pathways:
Glycolysis via Dihydroxyacetone phosphate